One subsystem of P1_G5 (Mvgnu/glyclact), a genome-scale metabolic model of an organism or community that the file does not name: 3 reactions and 2 genes.
The model file names no subsystems; reactions are grouped by the subsystem or pathway that their identifiers have in BiGG, VMH, KEGG or MetaCyc, so a group may be only a fragment of its pathway.

- 2-(alpha-Hydroxyethyl)thiamine diphosphate + Pyruvate → (S)-2-Acetolactate + Thiamine diphosphate in the cytosol. Acetolactate synthase (step 2), encoded by IMGEGHBA_00226 or IMGEGHBA_03143.
- (S)-2-Aceto-2-hydroxybutanoate → (R)-3-Hydroxy-3-methyl-2-oxopentanoate in the cytosol. Ketol-acid reductoisomerase, no gene assigned.
- (R)-3-Hydroxy-3-methyl-2-oxopentanoate + H+ + NADPH → (R)-2,3-Dihydroxy-3-methylpentanoate + NADP+ in the cytosol. Ketol-acid reductoisomerase, (R)-2,3-Dihydroxy-3-methylpentanoate forming, no gene assigned.

Subsystem: Amino acid metabolism: Valine, Leucine and Isoleucine biosynthesis